# Cardiolipin Biosynthesis CL(11:0/16:0/16:0/24:0) (SMP0184645)

Organism: Homo sapiens
Category: Metabolite Pathway / Metabolic

## Summary
Cardiolipin (CL) is an important component of the inner mitochondrial membrane where it constitutes about 20% of the total lipid composition. It is essential for the optimal function of numerous enzymes that are involved in mitochondrial energy metabolism (Wikipedia). Cardiolipin biosynthesis occurs mainly in the mitochondria, but there also exists an alternative synthesis route for CDP-diacylglycerol that takes place in the endoplasmic reticulum. This second route may supplement this pathway. All membrane-localized enzymes are coloured dark green in the image. First, dihydroxyacetone phosphate (or glycerone phosphate) from glycolysis is used by the cytosolic enzyme glycerol-3-phosphate dehydrogenase [NAD(+)] to synthesize sn-glycerol 3-phosphate. Second, the mitochondrial outer membrane enzyme glycerol-3-phosphate acyltransferase esterifies an acyl-group to the sn-1 position of sn-glycerol 3-phosphate to form 1-acyl-sn-glycerol 3-phosphate (lysophosphatidic acid or LPA). Third, the enzyme 1-acyl-sn-glycerol-3-phosphate acyltransferase converts LPA into phosphatidic acid (PA or 1,2-diacyl-sn-glycerol 3-phosphate) by esterifying an acyl-group to the sn-2 position of the glycerol backbone. PA is then transferred to the inner mitochondrial membrane to continue cardiolipin synthesis. Fourth, magnesium-dependent phosphatidate cytidylyltransferase catalyzes the conversion of PA into CDP-diacylglycerol. Fifth, CDP-diacylglycerol--glycerol-3-phosphate 3-phosphatidyltransferase synthesizes phosphatidylglycerophosphate (PGP). Sixth, phosphatidylglycerophosphatase and protein-tyrosine phosphatase dephosphorylates PGP to form phosphatidylglycerol (PG). Last, cardiolipin synthase catalyzes the synthesis of cardiolipin by transferring a phosphatidyl group from a second CDP-diacylglycerol to PG. It requires a divalent metal cation cofactor.

## Reactions among these elements
1. Dihydroxyacetone phosphate + NADH => Glycerol 3-phosphate + NAD; enzyme: Glycerol-3-phosphate dehydrogenase [NAD(+)], cytoplasmic (GPD1)

## Proteins
Glycerol-3-phosphate dehydrogenase [NAD(+)], cytoplasmic (GPD1, P21695); 1-Acyl-sn-glycerol-3-phosphate acyltransferase epsilon (AGPAT5, Q9NUQ2); Phosphatidate cytidylyltransferase 2 (CDS2, O95674); CDP-diacylglycerol--glycerol-3-phosphate 3-phosphatidyltransferase, mitochondrial (PGS1, Q32NB8); Phosphatidylglycerophosphatase and protein-tyrosine phosphatase 1 (PTPMT1, Q8WUK0); Cardiolipin synthase (CRLS1, Q9UJA2); Glycerol-3-phosphate acyltransferase

## Genes in the diagram
GPAM

## Metabolites
CDP-DG(16:0/24:0); Coenzyme A; Cytidine monophosphate; Cytidine triphosphate; Dihydroxyacetone phosphate; Glycerol 3-phosphate; Hydrogen Ion; NAD; NADH; PG(16:0/16:0); Phosphate; Pyrophosphate; Undecanoyl-CoA; Water

## References
PMID 16678169, PMID 21173190, PMID 22409430, PMID 18238778, PMID 16460752, PMID 24549054, PMID 7772607, PMID 14702039, PMID 17974005